Carbon metabolism - Achromobacter deleyi
KEGG pathway ady01200
Organism: Achromobacter deleyi (Prokaryotes > Bacteria > Betaproteobacteria > Achromobacter)
The steps and any description are KEGG's general ones. This genome's genes are matched to them by orthology.
Class: Pathway map

Carbon metabolism is the most basic aspect of life. This map presents an overall view of central carbon metabolism, where the number of carbons is shown for each compound denoted by a circle, excluding a cofactor (CoA, CoM, THF, or THMPT) that is replaced by an asterisk. The map contains carbon utilization pathways of glycolysis (map00010), pentose phosphate pathway (map00030), and citrate cycle (map00020), and six known carbon fixation pathways (map00710 and map00720) as well as some pathways of methane metabolism (map00680). The six carbon fixation pathways are: (1) reductive pentose phosphate cycle (Calvin cycle) in plants and cyanobacteria that perform oxygenic photosynthesis, (2) reductive citrate cycle in photosynthetic green sulfur bacteria and some chemolithoautotrophs, (3) 3-hydroxypropionate bi-cycle in photosynthetic green nonsulfur bacteria, two variants of 4-hydroxybutyrate pathways in Crenarchaeota called (4) hydroxypropionate-hydroxybutyrate cycle and (5) dicarboxylate-hydroxybutyrate cycle, and (6) reductive acetyl-CoA pathway in methanogenic bacteria.

[Citrate cycle (TCA cycle, Krebs cycle) (module M00009, complete in this genome)]
1) Acetyl-CoA + Oxaloacetate <=> Citrate. Citrate + CoA <=> Acetyl-CoA + H2O + Oxaloacetate (R00351, EC 2.3.3.1, 2.3.3.5). Catalysed by citrate synthase: HLG70_14715, HLG70_20975, HLG70_23830; 2-methylcitrate synthase: prpC (HLG70_14760).
2) Citrate => Isocitrate. Citrate <=> cis-Aconitate + H2O (R01325, EC 4.2.1.3). Catalysed by aconitate hydratase: acnA (HLG70_01955), acnA (HLG70_26550), acnA (HLG70_27300); aconitate hydratase 2 / 2-methylisocitrate dehydratase: acnB (HLG70_02000). Then: Isocitrate <=> cis-Aconitate + H2O (R01900, EC 4.2.1.3). Catalysed by aconitate hydratase: acnA; aconitate hydratase 2 / 2-methylisocitrate dehydratase: acnB. Alternatively: Citrate <=> Isocitrate (R01324, EC 4.2.1.3). Catalysed by aconitate hydratase: acnA; aconitate hydratase 2 / 2-methylisocitrate dehydratase: acnB.
3) Isocitrate => 2-Oxoglutarate. Isocitrate + NADP+ <=> Oxalosuccinate + NADPH + H+ (R01899, EC 1.1.1.42). Catalysed by isocitrate dehydrogenase: HLG70_08240, icd (HLG70_16625). Then: Oxalosuccinate <=> 2-Oxoglutarate + CO2 (R00268, EC 1.1.1.42). Catalysed by isocitrate dehydrogenase: HLG70_08240, icd. Alternatively: Isocitrate + NADP+ <=> 2-Oxoglutarate + CO2 + NADPH + H+ (R00267, EC 1.1.1.42). Catalysed by isocitrate dehydrogenase: HLG70_08240, icd.
4) 2-Oxoglutarate + Enzyme N6-(lipoyl)lysine => [Dihydrolipoyllysine-residue succinyltransferase] S-succinyldihydrolipoyllysine. 2-Oxoglutarate + Thiamin diphosphate <=> 3-Carboxy-1-hydroxypropyl-ThPP + CO2 (R00621, EC 1.2.4.2). Catalysed by 2-oxoglutarate dehydrogenase E1 component: HLG70_14660. Then: 3-Carboxy-1-hydroxypropyl-ThPP + Enzyme N6-(lipoyl)lysine <=> [Dihydrolipoyllysine-residue succinyltransferase] S-succinyldihydrolipoyllysine + Thiamin diphosphate (R03316, EC 1.2.4.2). Catalysed by 2-oxoglutarate dehydrogenase E1 component: HLG70_14660. Alternatively: 2-Oxoglutarate + Enzyme N6-(lipoyl)lysine <=> [Dihydrolipoyllysine-residue succinyltransferase] S-succinyldihydrolipoyllysine + CO2 (R01700, EC 1.2.4.2). Catalysed by 2-oxoglutarate dehydrogenase E1 component: HLG70_14660.
5) [Dihydrolipoyllysine-residue succinyltransferase] S-succinyldihydrolipoyllysine => Succinyl-CoA + Enzyme N6-(dihydrolipoyl)lysine. Succinyl-CoA + Enzyme N6-(dihydrolipoyl)lysine <=> CoA + [Dihydrolipoyllysine-residue succinyltransferase] S-succinyldihydrolipoyllysine (R02570, EC 2.3.1.61). Catalysed by 2-oxoglutarate dehydrogenase E2 component (dihydrolipoamide succinyltransferase): odhB (HLG70_14655).
6) Enzyme N6-(dihydrolipoyl)lysine => Enzyme N6-(lipoyl)lysine. Enzyme N6-(dihydrolipoyl)lysine + NAD+ <=> Enzyme N6-(lipoyl)lysine + NADH + H+ (R07618, EC 1.8.1.4). Catalysed by dihydrolipoyl dehydrogenase: HLG70_05890, lpdA (HLG70_10425), lpdA (HLG70_10760), lpdA (HLG70_14650), lpdA (HLG70_23995).
7) Succinyl-CoA <=> Succinate. ATP + Succinate + CoA <=> ADP + Orthophosphate + Succinyl-CoA (R00405, EC 6.2.1.5). Catalysed by succinyl-CoA synthetase alpha subunit: sucD (HLG70_13715); succinyl-CoA synthetase beta subunit: sucC (HLG70_13720). Alternatively: Succinyl-CoA + Acetate <=> Acetyl-CoA + Succinate (R10343, EC 2.8.3.18). Catalysed by succinyl-CoA:acetate CoA-transferase: HLG70_29420.
8) Succinate <=> Fumarate. Quinone + Succinate <=> Hydroquinone + Fumarate (R02164, EC 1.3.5.1). Catalysed by succinate dehydrogenase flavoprotein subunit: HLG70_14730; succinate dehydrogenase iron-sulfur subunit: HLG70_14725; succinate dehydrogenase cytochrome b subunit: sdhC (HLG70_14740); succinate dehydrogenase membrane anchor subunit: sdhD (HLG70_14735); succinate dehydrogenase flavoprotein subunit: HLG70_26860; succinate dehydrogenase iron-sulfur subunit: HLG70_26845; succinate dehydrogenase subunit C: HLG70_26850; succinate dehydrogenase subunit D: sdhC (HLG70_26855).
9) Fumarate <=> (S)-Malate. (S)-Malate <=> Fumarate + H2O (R01082, EC 4.2.1.2). Catalysed by fumarate hydratase, class I: HLG70_17445; fumarate hydratase, class II: fumC (HLG70_17290).
10) (S)-Malate <=> Oxaloacetate. (S)-Malate + NAD+ <=> Oxaloacetate + NADH + H+ (R00342, EC 1.1.1.37). Catalysed by malate dehydrogenase: HLG70_14750.

[Methylcitrate cycle (module M00982, complete in this genome)]
1) Oxaloacetate + Propanoyl-CoA <=> 2-Methylcitrate. 2-Methylcitrate + CoA <=> Propanoyl-CoA + Oxaloacetate + H2O (R00931, EC 2.3.3.5). Catalysed by 2-methylcitrate synthase: prpC.
2) 2-Methylcitrate => 2-Methyl-trans-aconitate. 2-Methylcitrate <=> 2-Methyl-trans-aconitate + H2O (R11263, EC 4.2.1.117). Catalysed by 2-methylcitrate dehydratase (2-methyl-trans-aconitate forming): acnD (HLG70_25175).
3) 2-Methyl-trans-aconitate <=> (Z)-But-2-ene-1,2,3-tricarboxylate (R11264, EC 5.3.3.-). Catalysed by 2-methylaconitate isomerase: prpF (HLG70_25170).
* Alternative to steps 2-3: 2-Methylcitrate => (Z)-But-2-ene-1,2,3-tricarboxylate. 2-Methylcitrate <=> (Z)-But-2-ene-1,2,3-tricarboxylate + H2O (R04424, EC 4.2.1.79). Catalysed by 2-methylcitrate dehydratase: HLG70_14765.
4) (Z)-But-2-ene-1,2,3-tricarboxylate <=> (2S,3R)-3-Hydroxybutane-1,2,3-tricarboxylate. (2S,3R)-3-Hydroxybutane-1,2,3-tricarboxylate <=> (Z)-But-2-ene-1,2,3-tricarboxylate + H2O (R04425, EC 4.2.1.99). Catalysed by aconitate hydratase 2 / 2-methylisocitrate dehydratase: acnB; aconitate hydratase A / 2-methylisocitrate dehydratase: acnA.
5) (2S,3R)-3-Hydroxybutane-1,2,3-tricarboxylate <=> Succinate. (2S,3R)-3-Hydroxybutane-1,2,3-tricarboxylate <=> Pyruvate + Succinate (R00409, EC 4.1.3.30). Catalysed by isocitrate/methylisocitrate lyase: aceA (HLG70_02290); methylisocitrate lyase: prpB (HLG70_14755).
6) Succinate <=> Fumarate. Reaction R02164 (HLG70_14730, HLG70_14725, sdhC, sdhD, HLG70_26860, HLG70_26845, HLG70_26850), as in step 8 of module M00009.
7) Fumarate <=> (S)-Malate. Reaction R01082 (HLG70_17445, fumC), as in step 9 of module M00009.
8) (S)-Malate <=> Oxaloacetate. Reaction R00342 (HLG70_14750), as in step 10 of module M00009.

[Glycolysis, core module involving three-carbon compounds (module M00002, complete in this genome)]
1) Glycerone phosphate <=> D-Glyceraldehyde 3-phosphate. D-Glyceraldehyde 3-phosphate <=> Glycerone phosphate (R01015, EC 5.3.1.1). Catalysed by triosephosphate isomerase (TIM): tpiA (HLG70_16165).
2) D-Glyceraldehyde 3-phosphate <=> 3-Phospho-D-glyceroyl phosphate. D-Glyceraldehyde 3-phosphate + Orthophosphate + NAD+ <=> 3-Phospho-D-glyceroyl phosphate + NADH + H+ (R01061, EC 1.2.1.12). Catalysed by glyceraldehyde 3-phosphate dehydrogenase (phosphorylating): gap (HLG70_28230).
3) 3-Phospho-D-glyceroyl phosphate <=> 3-Phospho-D-glycerate. ATP + 3-Phospho-D-glycerate <=> ADP + 3-Phospho-D-glyceroyl phosphate (R01512, EC 2.7.2.3). Catalysed by phosphoglycerate kinase: HLG70_28235.
4) 3-Phospho-D-glycerate <=> 2-Phospho-D-glycerate. 2-Phospho-D-glycerate <=> 3-Phospho-D-glycerate (R01518, EC 5.4.2.11). Catalysed by 2,3-bisphosphoglycerate-dependent phosphoglycerate mutase: gpmA (HLG70_23505); 2,3-bisphosphoglycerate-dependent phosphoglycerate mutase: HLG70_28850.
5) 2-Phospho-D-glycerate <=> Phosphoenolpyruvate. 2-Phospho-D-glycerate <=> Phosphoenolpyruvate + H2O (R00658, EC 4.2.1.11). Catalysed by enolase 1/2/3: eno (HLG70_00325), eno (HLG70_14825).
6) Phosphoenolpyruvate => Pyruvate. ATP + Pyruvate <=> ADP + Phosphoenolpyruvate (R00200, EC 2.7.1.40). Catalysed by pyruvate kinase: pyk (HLG70_00315), pyk (HLG70_17505).

[Pentose phosphate pathway, non-oxidative phase, fructose-6P => ribose-5P (module M00007, complete in this genome)]
1) D-Fructose 6-phosphate + D-Glyceraldehyde 3-phosphate <=> D-Erythrose 4-phosphate + D-Xylulose 5-phosphate (R01067, EC 2.2.1.1). Catalysed by transketolase: tkt (HLG70_28225), HLG70_29315, HLG70_29320.
2) D-Erythrose 4-phosphate + D-Fructose 6-phosphate <=> Sedoheptulose 7-phosphate + D-Glyceraldehyde 3-phosphate. Sedoheptulose 7-phosphate + D-Glyceraldehyde 3-phosphate <=> D-Erythrose 4-phosphate + D-Fructose 6-phosphate (R08575, EC 2.2.1.2). Catalysed by transaldolase: tal (HLG70_28830).
3) Sedoheptulose 7-phosphate + D-Glyceraldehyde 3-phosphate <=> D-Ribose 5-phosphate + D-Xylulose 5-phosphate (R01641, EC 2.2.1.1). Catalysed by transketolase: tkt, HLG70_29315, HLG70_29320.
4) D-Xylulose 5-phosphate <=> D-Ribulose 5-phosphate. D-Ribulose 5-phosphate <=> D-Xylulose 5-phosphate (R01529, EC 5.1.3.1). Catalysed by ribulose-phosphate 3-epimerase: rpe (HLG70_19970).
5) D-Ribulose 5-phosphate <=> D-Ribose 5-phosphate. D-Ribose 5-phosphate <=> D-Ribulose 5-phosphate (R01056, EC 5.3.1.6). Catalysed by ribose 5-phosphate isomerase A: rpiA (HLG70_13080).

[Glyoxylate cycle (module M00012, complete in this genome)]
1) Acetyl-CoA + Oxaloacetate <=> Citrate. Reaction R00351 (HLG70_14715, HLG70_20975, HLG70_23830, prpC), as in step 1 of module M00009.
2) Citrate => cis-Aconitate. Reaction R01325 (acnA, acnB), as in step 2 of module M00009.
3) cis-Aconitate => Isocitrate. Reaction R01900 (acnA, acnB), as in step 2 of module M00009.
4) Isocitrate => Glyoxylate. Isocitrate <=> Succinate + Glyoxylate (R00479, EC 4.1.3.1). Catalysed by isocitrate/methylisocitrate lyase: aceA.
5) Acetyl-CoA + Glyoxylate <=> (S)-Malate. (S)-Malate + CoA <=> Acetyl-CoA + H2O + Glyoxylate (R00472, EC 2.3.3.9). Catalysed by malate synthase: HLG70_22330.
6) (S)-Malate <=> Oxaloacetate. Reaction R00342 (HLG70_14750), as in step 10 of module M00009.

[Glycine cleavage system (module M00621, complete in this genome)]
1) Glycine + Lipoylprotein <=> [Protein]-S8-aminomethyldihydrolipoyllysine + CO2 (R03425, EC 1.4.4.2). Catalysed by glycine cleavage system P protein (glycine dehydrogenase): gcvP (HLG70_25780).
2) [Protein]-S8-aminomethyldihydrolipoyllysine + Tetrahydrofolate <=> Dihydrolipoylprotein + 5,10-Methylenetetrahydrofolate + Ammonia (R04125, EC 2.1.2.10). Catalysed by glycine cleavage system T protein (aminomethyltransferase): gcvT (HLG70_25770).
3) Dihydrolipoylprotein => Lipoylprotein. Dihydrolipoylprotein + NAD+ <=> Lipoylprotein + NADH + H+ (R03815, EC 1.8.1.4). Catalysed by dihydrolipoyl dehydrogenase: HLG70_05890, lpdA.
4) From the substrate of step 2: Glycine + Tetrahydrofolate => Ammonia + 5,10-Methylenetetrahydrofolate. Glycine + Tetrahydrofolate + NAD+ <=> 5,10-Methylenetetrahydrofolate + Ammonia + CO2 + NADH + H+ (R01221, EC 1.4.1.27). Catalysed by glycine cleavage system P protein (glycine dehydrogenase): gcvP; dihydrolipoyl dehydrogenase: HLG70_05890, lpdA; glycine cleavage system T protein (aminomethyltransferase): gcvT; glycine cleavage system H protein: gcvH (HLG70_25775).

[Serine biosynthesis, glycerate-3P => serine (module M00020, complete in this genome)]
1) 3-Phospho-D-glycerate => 3-Phosphonooxypyruvate. 3-Phospho-D-glycerate + NAD+ <=> 3-Phosphonooxypyruvate + NADH + H+ (R01513, EC 1.1.1.95). Catalysed by D-3-phosphoglycerate dehydrogenase / 2-oxoglutarate reductase: HLG70_08480, serA (HLG70_19525).
2) 3-Phosphonooxypyruvate => O-Phospho-L-serine. O-Phospho-L-serine + 2-Oxoglutarate <=> 3-Phosphonooxypyruvate + L-Glutamate (R04173, EC 2.6.1.52). Catalysed by phosphoserine aminotransferase: serC (HLG70_14415).
3) O-Phospho-L-serine => L-Serine. O-Phospho-L-serine + H2O <=> L-Serine + Orthophosphate (R00582, EC 3.1.3.3). Catalysed by phosphoserine phosphatase: serB (HLG70_05945), serB (HLG70_15565).

[Phosphate acetyltransferase-acetate kinase pathway, acetyl-CoA => acetate (module M00579, complete in this genome)]
1) Acetyl-CoA <=> Acetyl phosphate. Acetyl-CoA + Orthophosphate <=> CoA + Acetyl phosphate (R00230, EC 2.3.1.8). Catalysed by phosphate acetyltransferase: HLG70_00805, HLG70_09670, HLG70_28255.
2) Acetyl phosphate <=> Acetate. ATP + Acetate <=> ADP + Acetyl phosphate (R00315, EC 2.7.2.1). Catalysed by acetate kinase: HLG70_00810, HLG70_28250.

[Reductive pentose phosphate cycle (Calvin cycle) (module M00165, partly present)]
1) CO2 + D-Ribulose 1,5-bisphosphate => 3-Phospho-D-glycerate. Reaction R00024. No gene is listed for this step.
2) 3-Phospho-D-glycerate <=> 3-Phospho-D-glyceroyl phosphate. Reaction R01512 (HLG70_28235), as in step 3 of module M00002.
3) 3-Phospho-D-glyceroyl phosphate <=> D-Glyceraldehyde 3-phosphate. Reaction R01061 (gap), as in step 2 of module M00002.
4) D-Glyceraldehyde 3-phosphate <=> Glycerone phosphate. Reaction R01015 (tpiA), as in step 1 of module M00002.
5) D-Glyceraldehyde 3-phosphate + Glycerone phosphate <=> D-Fructose 1,6-bisphosphate. D-Fructose 1,6-bisphosphate <=> Glycerone phosphate + D-Glyceraldehyde 3-phosphate (R01068, EC 4.1.2.13). Catalysed by fructose-bisphosphate aldolase, class II: fba (HLG70_28515).
6) D-Fructose 1,6-bisphosphate => D-Fructose 6-phosphate. D-Fructose 1,6-bisphosphate + H2O <=> D-Fructose 6-phosphate + Orthophosphate (R00762, EC 3.1.3.11). Catalysed by fructose-1,6-bisphosphatase I: HLG70_13585.
7) D-Fructose 6-phosphate + D-Glyceraldehyde 3-phosphate <=> D-Erythrose 4-phosphate + D-Xylulose 5-phosphate. Reaction R01067 (tkt, HLG70_29315, HLG70_29320), as in step 1 of module M00007.
8) D-Erythrose 4-phosphate + Glycerone phosphate => Sedoheptulose 1,7-bisphosphate. Sedoheptulose 1,7-bisphosphate <=> Glycerone phosphate + D-Erythrose 4-phosphate (R01829, EC 4.1.2.13). Catalysed by fructose-bisphosphate aldolase, class II: fba.
9) From the product of step 7: D-Erythrose 4-phosphate + D-Fructose 6-phosphate <=> Sedoheptulose 7-phosphate + D-Glyceraldehyde 3-phosphate. Reaction R08575 (tal), as in step 2 of module M00007.
10) From the product of step 8: Sedoheptulose 1,7-bisphosphate => Sedoheptulose 7-phosphate. Reaction R01845. No gene is listed for this step.
11) Sedoheptulose 7-phosphate + D-Glyceraldehyde 3-phosphate <=> D-Ribose 5-phosphate + D-Xylulose 5-phosphate. Reaction R01641 (tkt, HLG70_29315, HLG70_29320), as in step 3 of module M00007.
12) D-Ribose 5-phosphate <=> D-Ribulose 5-phosphate. Reaction R01056 (rpiA), as in step 5 of module M00007.
13) From the product of step 11: D-Xylulose 5-phosphate <=> D-Ribulose 5-phosphate. Reaction R01529 (rpe), as in step 4 of module M00007.
14) D-Ribulose 5-phosphate => D-Ribulose 1,5-bisphosphate. Reaction R01523. No gene is listed for this step.

[Pentose phosphate pathway (Pentose phosphate cycle) (module M00004, partly present)]
1) beta-D-Glucose 6-phosphate => D-Glucono-1,5-lactone 6-phosphate. Reaction R02736 or R10907. No gene is listed for this step.
2) D-Glucono-1,5-lactone 6-phosphate => 6-Phospho-D-gluconate. D-Glucono-1,5-lactone 6-phosphate + H2O <=> 6-Phospho-D-gluconate (R02035, EC 3.1.1.31). Catalysed by 6-phosphogluconolactonase: HLG70_27290.
3) 6-Phospho-D-gluconate => D-Ribulose 5-phosphate. Reaction R01528 or R10221. No gene is listed for this step.
4) D-Ribulose 5-phosphate <=> D-Xylulose 5-phosphate. Reaction R01529 (rpe), as in step 4 of module M00007.
5) From the product of step 3: D-Ribulose 5-phosphate <=> D-Ribose 5-phosphate. Reaction R01056 (rpiA), as in step 5 of module M00007.
6) D-Ribose 5-phosphate + D-Xylulose 5-phosphate <=> Sedoheptulose 7-phosphate + D-Glyceraldehyde 3-phosphate. Reaction R01641 (tkt, HLG70_29315, HLG70_29320), as in step 3 of module M00007.
7) Sedoheptulose 7-phosphate + D-Glyceraldehyde 3-phosphate <=> D-Erythrose 4-phosphate + D-Fructose 6-phosphate. Reaction R08575 (tal), as in step 2 of module M00007.
8) D-Erythrose 4-phosphate + D-Xylulose 5-phosphate <=> D-Fructose 6-phosphate + D-Glyceraldehyde 3-phosphate. Reaction R01067 (tkt, HLG70_29315, HLG70_29320), as in step 1 of module M00007.
9) D-Fructose 6-phosphate <=> alpha-D-Glucose 6-phosphate. alpha-D-Glucose 6-phosphate <=> D-Fructose 6-phosphate (R13199, EC 5.3.1.9). Catalysed by glucose-6-phosphate isomerase: pgi (HLG70_01850), pgi (HLG70_07990), pgi (HLG70_22440), pgi (HLG70_25910).
10) alpha-D-Glucose 6-phosphate <=> beta-D-Glucose 6-phosphate (R02739, EC 5.3.1.9). Catalysed by glucose-6-phosphate isomerase: pgi.

[Photorespiration (module M00532, partly present)]
1) D-Ribulose 1,5-bisphosphate => 2-Phosphoglycolate + 3-Phospho-D-glycerate. Reaction R03140. No gene is listed for this step.
2) 2-Phosphoglycolate => Glycolate. Reaction R01334. No gene is listed for this step.
3) Glycolate + Oxygen => Glyoxylate + Hydrogen peroxide. Reaction R00475. No gene is listed for this step.
4) Hydrogen peroxide => Oxygen. 2 Hydrogen peroxide <=> Oxygen + 2 H2O (R00009, EC 1.11.1.6). Catalysed by catalase: HLG70_09180, HLG70_21290, HLG70_21670.
5) From the product of step 3: Glyoxylate + L-Glutamate => 2-Oxoglutarate + Glycine. Glycine + 2-Oxoglutarate <=> Glyoxylate + L-Glutamate (R00372, EC 2.6.1.44). Catalysed by alanine-glyoxylate transaminase / serine-glyoxylate transaminase / serine-pyruvate transaminase: HLG70_05240.
* Alternative to step 5: Glyoxylate => Glycine. L-Alanine + Glyoxylate <=> Pyruvate + Glycine (R00369, EC 2.6.1.44). Catalysed by alanine-glyoxylate transaminase / serine-glyoxylate transaminase / serine-pyruvate transaminase: HLG70_05240.
6) Glycine => L-Serine. 5,10-Methylenetetrahydrofolate + Glycine + H2O <=> Tetrahydrofolate + L-Serine (R00945, EC 2.1.2.1). Catalysed by glycine hydroxymethyltransferase: HLG70_18735, HLG70_24995.
7) L-Serine + Glyoxylate <=> Hydroxypyruvate + Glycine (R00588, EC 2.6.1.45). Catalysed by alanine-glyoxylate transaminase / serine-glyoxylate transaminase / serine-pyruvate transaminase: HLG70_05240.
8) Hydroxypyruvate => D-Glycerate. Reaction R01388 or R01392. No gene is listed for this step.
9) D-Glycerate => 3-Phospho-D-glycerate. Reaction R01514. No gene is listed for this step.
10) From the product of step 7: Glycine => Ammonia. Reaction R01221 (gcvP, HLG70_05890, lpdA, gcvT, gcvH), as in step 4 of module M00621.

[Semi-phosphorylative Entner-Doudoroff pathway, gluconate => glycerate-3P (module M00308, partly present)]
1) D-Gluconic acid => 2-Dehydro-3-deoxy-D-gluconate. Reaction R01538. No gene is listed for this step.
2) 2-Dehydro-3-deoxy-D-gluconate => 2-Dehydro-3-deoxy-6-phospho-D-gluconate. ATP + 2-Dehydro-3-deoxy-D-gluconate <=> ADP + 2-Dehydro-3-deoxy-6-phospho-D-gluconate (R01541, EC 2.7.1.45). Catalysed by 2-dehydro-3-deoxygluconokinase: HLG70_17150.
3) 2-Dehydro-3-deoxy-6-phospho-D-gluconate <=> D-Glyceraldehyde 3-phosphate + Pyruvate (R05605, EC 4.1.2.14). Catalysed by 2-dehydro-3-deoxyphosphogluconate aldolase / (4S)-4-hydroxy-2-oxoglutarate aldolase: HLG70_17155.
4) D-Glyceraldehyde 3-phosphate <=> 3-Phospho-D-glyceroyl phosphate. Reaction R01061 (gap), as in step 2 of module M00002.
5) 3-Phospho-D-glyceroyl phosphate <=> 3-Phospho-D-glycerate. Reaction R01512 (HLG70_28235), as in step 3 of module M00002.

[C4-dicarboxylic acid cycle, NADP - malic enzyme type (module M00172, partly present)]
1) Phosphoenolpyruvate => Oxaloacetate. Orthophosphate + Oxaloacetate <=> H2O + Phosphoenolpyruvate + CO2 (R00345, EC 4.1.1.31). Catalysed by phosphoenolpyruvate carboxylase: ppc (HLG70_23955).
2) Oxaloacetate <=> (S)-Malate. Reaction R00343. No gene is listed for this step.
3) (S)-Malate <=> Pyruvate + CO2. (S)-Malate + NADP+ <=> Pyruvate + CO2 + NADPH + H+ (R00216, EC 1.1.1.40). Catalysed by malate dehydrogenase (oxaloacetate-decarboxylating)(NADP+): HLG70_14700, HLG70_27500, HLG70_28205.
4) Pyruvate => Phosphoenolpyruvate. Reaction R00206. No gene is listed for this step.

[Further reactions]
* Acetyl-CoA => Malonyl-CoA. ATP + Acetyl-CoA + HCO3- <=> ADP + Orthophosphate + Malonyl-CoA (R00742, EC 6.4.1.2). Catalysed by acetyl-CoA carboxylase, biotin carboxylase subunit: HLG70_15400, accC (HLG70_18965); acetyl-CoA carboxylase carboxyl transferase subunit alpha: HLG70_01445; acetyl-CoA carboxylase carboxyl transferase subunit beta: HLG70_15220; acetyl-CoA carboxylase biotin carboxyl carrier protein: HLG70_18970.
* 3-Hydroxypropionyl-CoA => Propenoyl-CoA. 3-Hydroxypropionyl-CoA <=> Propenoyl-CoA + H2O (R03045, EC 4.2.1.17). Catalysed by 3-hydroxyacyl-CoA dehydrogenase / enoyl-CoA hydratase / 3-hydroxybutyryl-CoA epimerase: HLG70_01735.
* 3-Methylfumaryl-CoA => (3S)-Citramalyl-CoA. 3-Methylfumaryl-CoA + H2O <=> (3S)-Citramalyl-CoA (R09282, EC 4.2.1.153). Catalysed by 3-methylfumaryl-CoA hydratase: HLG70_00400.
* Crotonoyl-CoA <=> (S)-3-Hydroxybutanoyl-CoA. (S)-3-Hydroxybutanoyl-CoA <=> Crotonoyl-CoA + H2O (R03026, EC 4.2.1.17). Catalysed by 3-hydroxyacyl-CoA dehydrogenase / enoyl-CoA hydratase / 3-hydroxybutyryl-CoA epimerase: HLG70_01735.
* (S)-3-Hydroxybutanoyl-CoA <=> Acetoacetyl-CoA. (S)-3-Hydroxybutanoyl-CoA + NAD+ <=> Acetoacetyl-CoA + NADH + H+ (R01975, EC 1.1.1.35). Catalysed by 3-hydroxyacyl-CoA dehydrogenase / enoyl-CoA hydratase / 3-hydroxybutyryl-CoA epimerase: HLG70_01735; 3-hydroxyacyl-CoA dehydrogenase: HLG70_00500, HLG70_00965, HLG70_01725, HLG70_04870, HLG70_15390.
* Acetoacetyl-CoA <=> Acetyl-CoA. 2 Acetyl-CoA <=> CoA + Acetoacetyl-CoA (R00238, EC 2.3.1.9). Catalysed by acetyl-CoA C-acetyltransferase: HLG70_01740, HLG70_02055, HLG70_04865, HLG70_11595, HLG70_21245.
* Pyruvate => Phosphoenolpyruvate. ATP + Pyruvate + H2O <=> AMP + Phosphoenolpyruvate + Orthophosphate (R00199, EC 2.7.9.2). Catalysed by pyruvate, water dikinase: ppsA (HLG70_09905).
* Acetoacetyl-CoA <=> (R)-3-Hydroxybutanoyl-CoA. (R)-3-Hydroxybutanoyl-CoA + NADP+ <=> Acetoacetyl-CoA + NADPH + H+ (R01977, EC 1.1.1.36). Catalysed by acetoacetyl-CoA reductase: phbB (HLG70_14565), HLG70_15930, phbB (HLG70_25630).
* Acetate => Acetyl-CoA. ATP + Acetate + CoA <=> AMP + Diphosphate + Acetyl-CoA (R00235, EC 6.2.1.1). Catalysed by acetyl-CoA synthetase: HLG70_11535, HLG70_14800, acs (HLG70_14985), HLG70_25145.
* 10-Formyltetrahydrofolate => 5,10-Methenyltetrahydrofolate. 5,10-Methenyltetrahydrofolate + H2O <=> 10-Formyltetrahydrofolate + H+ (R01655, EC 3.5.4.9). Catalysed by methylenetetrahydrofolate dehydrogenase (NADP+) / methenyltetrahydrofolate cyclohydrolase: folD (HLG70_10450).
* 5,10-Methenyltetrahydrofolate => 5,10-Methylenetetrahydrofolate. 5,10-Methylenetetrahydrofolate + NADP+ <=> 5,10-Methenyltetrahydrofolate + NADPH (R01220, EC 1.5.1.5). Catalysed by methylenetetrahydrofolate dehydrogenase (NADP+) / methenyltetrahydrofolate cyclohydrolase: folD.
* 5,10-Methylenetetrahydrofolate => 5-Methyltetrahydrofolate. 5-Methyltetrahydrofolate + NAD+ <=> 5,10-Methylenetetrahydrofolate + NADH + H+ (R07168, EC 1.5.1.54). Catalysed by methylenetetrahydrofolate reductase (NADH): metF (HLG70_22850).
* Propanoyl-CoA => Propenoyl-CoA. Electron-transferring flavoprotein + Propanoyl-CoA <=> Reduced electron-transferring flavoprotein + Propenoyl-CoA (R04432, EC 1.3.8.1). Catalysed by butyryl-CoA dehydrogenase: HLG70_05640.
* 3-Oxopropanoate => Acetyl-CoA. 3-Oxopropanoate + CoA + NAD+ <=> Acetyl-CoA + CO2 + NADH + H+ (R00705, EC 1.2.1.18, 1.2.1.27). Catalysed by malonate-semialdehyde dehydrogenase (acetylating) / methylmalonate-semialdehyde dehydrogenase: HLG70_15020, HLG70_25825.
* 3-Oxopropanoate => Acetyl-CoA. 3-Oxopropanoate + CoA + NADP+ <=> Acetyl-CoA + CO2 + NADPH + H+ (R00706, EC 1.2.1.18). Catalysed by malonate-semialdehyde dehydrogenase (acetylating) / methylmalonate-semialdehyde dehydrogenase: HLG70_15020, HLG70_25825.
* L-Serine => O-Acetyl-L-serine. L-Serine + Acetyl-CoA <=> O-Acetyl-L-serine + CoA (R00586, EC 2.3.1.30). Catalysed by serine O-acetyltransferase: HLG70_01860.
* D-Ribose 5-phosphate <=> 5-Phospho-alpha-D-ribose 1-diphosphate. ATP + D-Ribose 5-phosphate <=> AMP + 5-Phospho-alpha-D-ribose 1-diphosphate (R01049, EC 2.7.6.1). Catalysed by ribose-phosphate pyrophosphokinase: HLG70_26045.
* 2-Oxoglutarate <=> L-Glutamate. L-Glutamate + NADP+ + H2O <=> 2-Oxoglutarate + Ammonia + NADPH + H+ (R00248, EC 1.4.1.3). Catalysed by glutamate dehydrogenase (NAD(P)+): HLG70_09780.
* Pyruvate => Acetyl-CoA. Pyruvate + CoA + NAD+ <=> Acetyl-CoA + CO2 + NADH + H+ (R00209, EC 1.2.1.104). Catalysed by pyruvate dehydrogenase E1 component: aceE (HLG70_10435), mdeB (HLG70_14695); dihydrolipoyl dehydrogenase: HLG70_05890, lpdA; pyruvate dehydrogenase E2 component (dihydrolipoyllysine-residue acetyltransferase): aceF (HLG70_10430), HLG70_24000.
* Succinate semialdehyde <=> 4-Hydroxybutanoic acid. 4-Hydroxybutanoic acid + NAD+ <=> Succinate semialdehyde + NADH + H+ (R01644, EC 1.1.1.61). Catalysed by 4-hydroxybutyrate dehydrogenase / sulfolactaldehyde 3-reductase: HLG70_04255.
* Crotonoyl-CoA => Butanoyl-CoA. Butanoyl-CoA + NAD+ <=> Crotonoyl-CoA + NADH + H+ (R01171, EC 1.3.1.44). Catalysed by enoyl-[acyl-carrier protein] reductase / trans-2-enoyl-CoA reductase (NAD+): HLG70_05955.
* Butanoyl-CoA => Crotonoyl-CoA. Butanoyl-CoA + FAD <=> FADH2 + Crotonoyl-CoA (R01175, EC 1.3.8.1). Catalysed by butyryl-CoA dehydrogenase: HLG70_05640.
* (S)-3-Hydroxybutanoyl-CoA <=> Acetoacetyl-CoA. (S)-3-Hydroxybutanoyl-CoA + NADP+ <=> Acetoacetyl-CoA + NADPH + H+ (R01976, EC 1.1.1.157). Catalysed by 3-hydroxybutyryl-CoA dehydrogenase: HLG70_11405, HLG70_19715, HLG70_23945, HLG70_26110.
* 2-Oxoglutarate => Succinyl-CoA. 2-Oxoglutarate + CoA + NAD+ <=> Succinyl-CoA + CO2 + NADH + H+ (R08549, EC 1.2.1.105). Catalysed by 2-oxoglutarate dehydrogenase E1 component: HLG70_14660; dihydrolipoyl dehydrogenase: HLG70_05890, lpdA; 2-oxoglutarate dehydrogenase E2 component (dihydrolipoamide succinyltransferase): odhB.
* alpha-D-Glucose 6-phosphate <=> beta-D-Fructose 6-phosphate (R02740, EC 5.3.1.9). Catalysed by glucose-6-phosphate isomerase: pgi.
* L-Serine => Ammonia + Pyruvate. L-Serine <=> Pyruvate + Ammonia (R00220, EC 4.3.1.17, 4.3.1.19). Catalysed by L-serine dehydratase: HLG70_14000; threonine dehydratase: HLG70_00350, ilvA (HLG70_08230), HLG70_16305, ilvA (HLG70_23325); L-serine/L-threonine ammonia-lyase: HLG70_08555.
* Formate => CO2. Formate + NAD+ <=> H+ + CO2 + NADH (R00519, EC 1.17.1.9). Catalysed by formate dehydrogenase major subunit: fdnG (HLG70_20080), fdhF (HLG70_27910); formate dehydrogenase iron-sulfur subunit: fdxH (HLG70_20075), HLG70_27915; formate dehydrogenase subunit delta: HLG70_27900; formate dehydrogenase subunit gamma: HLG70_20070, HLG70_27920.
* Formaldehyde => Formate. S-Formylglutathione + H2O <=> Formate + Glutathione (R00527, EC 3.1.2.12). Catalysed by S-formylglutathione hydrolase: fghA (HLG70_20740).
* Formaldehyde => Formate. S-(Hydroxymethyl)glutathione + NAD+ <=> S-Formylglutathione + NADH + H+ (R06983, EC 1.1.1.284). Catalysed by S-(hydroxymethyl)glutathione dehydrogenase / alcohol dehydrogenase: HLG70_20330.
* Formamide => Formate + Ammonia. Formamide + H2O <=> Formate + Ammonia (R00524, EC 3.5.1.49). Catalysed by formamidase: HLG70_02865.
* Links beta-D-Glucose and D-Glucono-1,5-lactone. beta-D-Glucose + NAD+ <=> D-Glucono-1,5-lactone + NADH + H+ (R01520, EC 1.1.1.47). Catalysed by glucose 1-dehydrogenase: HLG70_08720, HLG70_11190.
* D-Glucono-1,5-lactone => D-Gluconic acid. D-Glucono-1,5-lactone + H2O <=> D-Gluconic acid (R01519, EC 3.1.1.17). Catalysed by gluconolactonase: HLG70_00435, HLG70_07210, HLG70_08120, HLG70_09430, HLG70_26105.
* Links beta-D-Glucose and D-Glucono-1,5-lactone. beta-D-Glucose + NADP+ <=> D-Glucono-1,5-lactone + NADPH + H+ (R01521, EC 1.1.1.47). Catalysed by glucose 1-dehydrogenase: HLG70_08720, HLG70_11190.

[Modules complete in this genome]
* Serine biosynthesis, glycerate-3P => serine (M00020)
* Citrate cycle, first carbon oxidation, oxaloacetate => 2-oxoglutarate (M00010)
* Citrate cycle, second carbon oxidation, 2-oxoglutarate => oxaloacetate (M00011)
* Glyoxylate cycle (M00012)
* Glycolysis, core module involving three-carbon compounds (M00002)
* PRPP biosynthesis, ribose-5P => PRPP (M00005)
* Pentose phosphate pathway, non-oxidative phase, fructose-6P => ribose-5P (M00007)
* Citrate cycle (TCA cycle, Krebs cycle) (M00009)
* Glycine cleavage system (M00621)
* Phosphate acetyltransferase-acetate kinase pathway, acetyl-CoA => acetate (M00579)
* CAM (Crassulacean acid metabolism), dark (M00168)
* Pyruvate oxidation, pyruvate => acetyl-CoA (M00307)
* Methylcitrate cycle (M00982)
